A KEGG organism pathway
Organism: Francisella cf. novicida Fx1 (Prokaryotes > Bacteria > other Gammaproteobacteria > Francisella) (part 3 of 5)
Projected from a reference pathway through KEGG orthologs, so not all of it need apply to this organism.

Reaction sequence 38 (genes listed for only part of it)
Step 1: UDP-N-acetyl-alpha-D-glucosamine <=> UDP-3-O-(3-hydroxytetradecanoyl)-N-acetylglucosamine. (3R)-3-Hydroxytetradecanoyl-[acyl-carrier protein] + UDP-N-acetyl-alpha-D-glucosamine <=> Acyl-carrier protein + UDP-3-O-(3-hydroxytetradecanoyl)-N-acetylglucosamine (R04567, EC 2.3.1.129). Catalysed by UDP-N-acetylglucosamine acyltransferase: FNFX1_1514.
Step 2: UDP-3-O-(3-hydroxytetradecanoyl)-N-acetylglucosamine <=> UDP-3-O-(3-hydroxytetradecanoyl)-D-glucosamine. UDP-3-O-(3-hydroxytetradecanoyl)-N-acetylglucosamine + H2O <=> UDP-3-O-(3-hydroxytetradecanoyl)-D-glucosamine + Acetate (R04587, EC 3.5.1.108). Catalysed by UDP-3-O-[3-hydroxymyristoyl] N-acetylglucosamine deacetylase: FNFX1_0161.
Step 3: UDP-3-O-(3-hydroxytetradecanoyl)-D-glucosamine <=> UDP-2,3-bis(3-hydroxytetradecanoyl)glucosamine. UDP-3-O-(3-hydroxytetradecanoyl)-D-glucosamine + (3R)-3-Hydroxytetradecanoyl-[acyl-carrier protein] <=> UDP-2,3-bis(3-hydroxytetradecanoyl)glucosamine + Acyl-carrier protein (R04550, EC 2.3.1.191). Catalysed by UDP-3-O-[3-hydroxymyristoyl] glucosamine N-acyltransferase: FNFX1_0198, FNFX1_1516.
Step 4: UDP-2,3-bis(3-hydroxytetradecanoyl)glucosamine <=> Lipid X. UDP-2,3-bis(3-hydroxytetradecanoyl)glucosamine + H2O <=> UMP + Lipid X (R04549, EC 3.6.1.54). Catalysed by UDP-2,3-diacylglucosamine hydrolase: FNFX1_0517.
Step 5: UDP-2,3-bis(3-hydroxytetradecanoyl)glucosamine + Lipid X <=> Lipid A disaccharide. UDP-2,3-bis(3-hydroxytetradecanoyl)glucosamine + Lipid X <=> UDP + Lipid A disaccharide (R04606, EC 2.4.1.182). Catalysed by lipid-A-disaccharide synthase: FNFX1_1513.
Step 6: Lipid A disaccharide <=> 2,3,2'3'-Tetrakis(3-hydroxytetradecanoyl)-D-glucosaminyl-1,6-beta-D-glucosamine 1,4'-bisphosphate. ATP + Lipid A disaccharide <=> ADP + 2,3,2'3'-Tetrakis(3-hydroxytetradecanoyl)-D-glucosaminyl-1,6-beta-D-glucosamine 1,4'-bisphosphate (R04657, EC 2.7.1.130). Catalysed by tetraacyldisaccharide 4'-kinase: FNFX1_1641.
Step 7: 2,3,2'3'-Tetrakis(3-hydroxytetradecanoyl)-D-glucosaminyl-1,6-beta-D-glucosamine 1,4'-bisphosphate <=> 3-Deoxy-D-manno-octulosonyl-lipid IV(A). 2,3,2'3'-Tetrakis(3-hydroxytetradecanoyl)-D-glucosaminyl-1,6-beta-D-glucosamine 1,4'-bisphosphate + CMP-3-deoxy-D-manno-octulosonate <=> 3-Deoxy-D-manno-octulosonyl-lipid IV(A) + CMP (R04658, EC 2.4.99.12). Catalysed by 3-deoxy-D-manno-octulosonic-acid transferase: FNFX1_1506.
Step 8: 3-Deoxy-D-manno-octulosonyl-lipid IV(A) <=> KDO2-lipid IVA. 3-Deoxy-D-manno-octulosonyl-lipid IV(A) + CMP-3-deoxy-D-manno-octulosonate <=> KDO2-lipid IVA + CMP (R05074, EC 2.4.99.13). Catalysed by 3-deoxy-D-manno-octulosonic-acid transferase: FNFX1_1506.
Step 9: KDO2-lipid IVA <=> Lauroyl-KDO2-lipid IV(A). Dodecanoyl-[acyl-carrier protein] + KDO2-lipid IVA <=> Lauroyl-KDO2-lipid IV(A) + Acyl-carrier protein (R05146, EC 2.3.1.241). Catalysed by Kdo2-lipid IVA lauroyltransferase/acyltransferase: FNFX1_0061, FNFX1_0062.
Step 10: Lauroyl-KDO2-lipid IV(A) <=> KDO2-lipid A. Reaction R05075. No gene is listed for this step.

Reaction sequence 39 (genes listed for only part of it)
Step 1: alpha-D-Glucose <=> alpha-D-Glucose 6-phosphate. Reaction R01786 (FNFX1_0450, FNFX1_0609, FNFX1_0610, FNFX1_0819), as in step 1 of reaction sequence 29.
Step 2: alpha-D-Glucose 6-phosphate <=> D-Fructose 6-phosphate (R13199, EC 5.3.1.9). Catalysed by glucose-6-phosphate isomerase: FNFX1_0670.
Step 3: D-Fructose 6-phosphate <=> D-Fructose 1,6-bisphosphate. Reaction R00756 or R05805. No gene is listed for this step.
Step 4: D-Fructose 1,6-bisphosphate <=> Glycerone phosphate + D-Glyceraldehyde 3-phosphate. Reaction R01068 (FNFX1_1367), as in step 7 of reaction sequence 7.
Step 5: Glycerone phosphate <=> D-Glyceraldehyde 3-phosphate. Reaction R01015 (FNFX1_1671), as in step 6 of reaction sequence 7.
Step 6: D-Glyceraldehyde 3-phosphate <=> 3-Phospho-D-glyceroyl phosphate. Reaction R01061 (FNFX1_1370), as in step 5 of reaction sequence 7.
Step 7: 3-Phospho-D-glyceroyl phosphate <=> 3-Phospho-D-glycerate. Reaction R01512 (FNFX1_1369), as in step 4 of reaction sequence 7.
Step 8: 3-Phospho-D-glycerate <=> 2-Phospho-D-glycerate. Reaction R01518 (FNFX1_0656), as in step 3 of reaction sequence 7.
Step 9: 2-Phospho-D-glycerate <=> Phosphoenolpyruvate. Reaction R00658 (FNFX1_0613), as in step 2 of reaction sequence 7.
Step 10: Phosphoenolpyruvate <=> Pyruvate. ATP + Pyruvate <=> ADP + Phosphoenolpyruvate (R00200, EC 2.7.1.40). Catalysed by pyruvate kinase: FNFX1_1368.

Reaction sequence 40 (genes listed for only part of it)
Step 1: L-Glutamate <=> L-Glutamyl-tRNA(Glu). tRNA(Glu) + L-Glutamate + ATP <=> L-Glutamyl-tRNA(Glu) + Diphosphate + AMP (R05578, EC 6.1.1.17). Catalysed by glutamyl-tRNA synthetase: FNFX1_0221.
Step 2: L-Glutamyl-tRNA(Glu) <=> (S)-4-Amino-5-oxopentanoate. L-Glutamyl-tRNA(Glu) + NADPH + H+ <=> (S)-4-Amino-5-oxopentanoate + tRNA(Glu) + NADP+ (R04109, EC 1.2.1.70). Catalysed by glutamyl-tRNA reductase: FNFX1_1585.
Step 3: (S)-4-Amino-5-oxopentanoate <=> 5-Aminolevulinate. 5-Aminolevulinate <=> (S)-4-Amino-5-oxopentanoate (R02272, EC 5.4.3.8). Catalysed by glutamate-1-semialdehyde 2,1-aminomutase: FNFX1_0814.
Step 4: 5-Aminolevulinate <=> Porphobilinogen. 2 5-Aminolevulinate <=> Porphobilinogen + 2 H2O (R00036, EC 4.2.1.24). Catalysed by porphobilinogen synthase: FNFX1_0543.
Step 5: Porphobilinogen <=> Hydroxymethylbilane. 4 Porphobilinogen + H2O <=> Hydroxymethylbilane + 4 Ammonia (R00084, EC 2.5.1.61). Catalysed by hydroxymethylbilane synthase: FNFX1_0129.
Step 6: Hydroxymethylbilane <=> Uroporphyrinogen III. Hydroxymethylbilane <=> Uroporphyrinogen III + H2O (R03165, EC 4.2.1.75). Catalysed by uroporphyrinogen-III synthase: FNFX1_1408.
Step 7: Uroporphyrinogen III <=> Coproporphyrinogen III. Uroporphyrinogen III <=> Coproporphyrinogen III + 4 CO2 (R03197, EC 4.1.1.37). Catalysed by uroporphyrinogen decarboxylase: FNFX1_1705.
Step 8: Coproporphyrinogen III <=> Protoporphyrinogen IX. Coproporphyrinogen III + Oxygen <=> Protoporphyrinogen IX + 2 CO2 + 2 H2O (R03220, EC 1.3.3.3). Catalysed by coproporphyrinogen III oxidase: FNFX1_0987.
Step 9: Protoporphyrinogen IX <=> Protoporphyrin. Reaction R03222 or R09489 or R12605. No gene is listed for this step.
Step 10: Protoporphyrin <=> Heme. Protoporphyrin + Fe2+ <=> Heme + 2 H+ (R00310, EC 4.98.1.1). Catalysed by protoporphyrin/coproporphyrin ferrochelatase: FNFX1_1167.

Reaction sequence 41 (genes listed for only part of it)
Step 1: GTP <=> 2,5-Diamino-6-(5-phospho-D-ribosylamino)pyrimidin-4(3H)-one. GTP + 4 H2O <=> Formate + 2,5-Diamino-6-(5-phospho-D-ribosylamino)pyrimidin-4(3H)-one + 2 Orthophosphate (R00425, EC 3.5.4.25). Catalysed by 3,4-dihydroxy 2-butanone 4-phosphate synthase / GTP cyclohydrolase II: FNFX1_0104.
Step 2: 2,5-Diamino-6-(5-phospho-D-ribosylamino)pyrimidin-4(3H)-one <=> 5-Amino-6-(5'-phosphoribosylamino)uracil. 2,5-Diamino-6-(5-phospho-D-ribosylamino)pyrimidin-4(3H)-one + H2O <=> 5-Amino-6-(5'-phosphoribosylamino)uracil + Ammonia (R03459, EC 3.5.4.26). Catalysed by diaminohydroxyphosphoribosylaminopyrimidine deaminase / 5-amino-6-(5-phosphoribosylamino)uracil reductase: FNFX1_0106.
Step 3: 5-Amino-6-(5'-phosphoribosylamino)uracil <=> 5-Amino-6-(5'-phospho-D-ribitylamino)uracil. 5-Amino-6-(5'-phospho-D-ribitylamino)uracil + NADP+ <=> 5-Amino-6-(5'-phosphoribosylamino)uracil + NADPH + H+ (R03458, EC 1.1.1.193). Catalysed by diaminohydroxyphosphoribosylaminopyrimidine deaminase / 5-amino-6-(5-phosphoribosylamino)uracil reductase: FNFX1_0106.
Step 4: 5-Amino-6-(5'-phospho-D-ribitylamino)uracil <=> 5-Amino-6-(1-D-ribitylamino)uracil. Reaction R07280. No gene is listed for this step.
Step 5: New starting compound: D-Ribulose 5-phosphate <=> L-3,4-Dihydroxybutan-2-one 4-phosphate. D-Ribulose 5-phosphate <=> L-3,4-Dihydroxybutan-2-one 4-phosphate + Formate (R07281, EC 4.1.99.12). Catalysed by 3,4-dihydroxy 2-butanone 4-phosphate synthase / GTP cyclohydrolase II: FNFX1_0104.
Step 6: 5-Amino-6-(1-D-ribitylamino)uracil + L-3,4-Dihydroxybutan-2-one 4-phosphate <=> 6,7-Dimethyl-8-(D-ribityl)lumazine. 5-Amino-6-(1-D-ribitylamino)uracil + L-3,4-Dihydroxybutan-2-one 4-phosphate <=> 6,7-Dimethyl-8-(D-ribityl)lumazine + 2 H2O + Orthophosphate (R04457, EC 2.5.1.78). Catalysed by 6,7-dimethyl-8-ribityllumazine synthase: FNFX1_0103.
Step 7: 6,7-Dimethyl-8-(D-ribityl)lumazine <=> Riboflavin. 2 6,7-Dimethyl-8-(D-ribityl)lumazine <=> Riboflavin + 5-Amino-6-(1-D-ribitylamino)uracil (R00066, EC 2.5.1.9). Catalysed by riboflavin synthase: FNFX1_0105.
Step 8: Riboflavin <=> FMN. ATP + Riboflavin <=> ADP + FMN (R00549, EC 2.7.1.26). Catalysed by riboflavin kinase / FMN adenylyltransferase: FNFX1_0435.
Step 9: FMN <=> FAD. ATP + FMN <=> Diphosphate + FAD (R00161, EC 2.7.7.2). Catalysed by riboflavin kinase / FMN adenylyltransferase: FNFX1_0435.

Reaction sequence 42 (genes listed for only part of it)
Step 1: Chorismate <=> 4-Hydroxybenzoate. 4-Hydroxybenzoate + Pyruvate <=> Chorismate (R01302, EC 4.1.3.40). Catalysed by chorismate lyase: FNFX1_0378.
Step 2: 4-Hydroxybenzoate + all-trans-Polyprenyl diphosphate <=> 4-Hydroxy-3-polyprenylbenzoate. all-trans-Polyprenyl diphosphate + 4-Hydroxybenzoate <=> 4-Hydroxy-3-polyprenylbenzoate + Diphosphate (R05000, EC 2.5.1.39). Catalysed by 4-hydroxybenzoate polyprenyltransferase: FNFX1_0377.
Step 3: 4-Hydroxy-3-polyprenylbenzoate <=> 2-Polyprenylphenol. Reaction R04985. No gene is listed for this step.
Step 4: 2-Polyprenylphenol <=> 2-Polyprenyl-6-hydroxyphenol. 2-Polyprenylphenol + NADPH + H+ + Oxygen <=> 2-Polyprenyl-6-hydroxyphenol + NADP+ + H2O (R08768, EC 1.14.13.240). Catalysed by 2-polyprenylphenol 6-hydroxylase: FNFX1_1278.
Step 5: 2-Polyprenyl-6-hydroxyphenol <=> 2-Polyprenyl-6-methoxyphenol. 2-Polyprenyl-6-hydroxyphenol + S-Adenosyl-L-methionine <=> 2-Polyprenyl-6-methoxyphenol + S-Adenosyl-L-homocysteine (R08769, EC 2.1.1.222). Catalysed by 2-polyprenyl-6-hydroxyphenyl methylase / 3-demethylubiquinone-9 3-methyltransferase: FNFX1_0325.
Step 6: 2-Polyprenyl-6-methoxyphenol <=> 2-Methoxy-6-all-trans-polyprenyl-1,4-benzoquinol. 2-Polyprenyl-6-methoxyphenol + Oxygen <=> 2-Methoxy-6-all-trans-polyprenyl-1,4-benzoquinol + H2O (R12658, EC 1.14.13.-). Catalysed by 2-octaprenyl-6-methoxyphenol hydroxylase: FNFX1_1279.
Step 7: 2-Methoxy-6-all-trans-polyprenyl-1,4-benzoquinol <=> 5-Methoxy-2-methyl-3-(all-trans-polyprenyl)benzene-1,4-diol. S-Adenosyl-L-methionine + 2-Methoxy-6-all-trans-polyprenyl-1,4-benzoquinol <=> S-Adenosyl-L-homocysteine + 5-Methoxy-2-methyl-3-(all-trans-polyprenyl)benzene-1,4-diol (R09737, EC 2.1.1.201). Catalysed by demethylmenaquinone methyltransferase / 2-methoxy-6-polyprenyl-1,4-benzoquinol methylase: FNFX1_0449.
Step 8: 5-Methoxy-2-methyl-3-(all-trans-polyprenyl)benzene-1,4-diol <=> 3-Demethylubiquinol. 5-Methoxy-2-methyl-3-(all-trans-polyprenyl)benzene-1,4-diol + Reduced acceptor + Oxygen <=> 3-Demethylubiquinol + Acceptor + H2O (R12067, EC 1.14.99.60). Catalysed by 3-demethoxyubiquinol 3-hydroxylase: FNFX1_1012.
Step 9: 3-Demethylubiquinol <=> Ubiquinol. S-Adenosyl-L-methionine + 3-Demethylubiquinol <=> S-Adenosyl-L-homocysteine + Ubiquinol (R12657, EC 2.1.1.64). Catalysed by 2-polyprenyl-6-hydroxyphenyl methylase / 3-demethylubiquinone-9 3-methyltransferase: FNFX1_0325.

Reaction sequence 43 (genes listed for only part of it)
Step 1: D-Glyceraldehyde 3-phosphate + Pyruvate <=> 1-Deoxy-D-xylulose 5-phosphate. Pyruvate + D-Glyceraldehyde 3-phosphate <=> 1-Deoxy-D-xylulose 5-phosphate + CO2 (R05636, EC 2.2.1.7). Catalysed by 1-deoxy-D-xylulose-5-phosphate synthase: FNFX1_0925.
Step 2: 1-Deoxy-D-xylulose 5-phosphate <=> 2-C-Methyl-D-erythritol 4-phosphate. 2-C-Methyl-D-erythritol 4-phosphate + NADP+ <=> 1-Deoxy-D-xylulose 5-phosphate + NADPH + H+ (R05688, EC 1.1.1.267). Catalysed by 1-deoxy-D-xylulose-5-phosphate reductoisomerase: FNFX1_1519.
Step 3: 2-C-Methyl-D-erythritol 4-phosphate <=> 4-(Cytidine 5'-diphospho)-2-C-methyl-D-erythritol. 2-C-Methyl-D-erythritol 4-phosphate + CTP <=> 4-(Cytidine 5'-diphospho)-2-C-methyl-D-erythritol + Diphosphate (R05633, EC 2.7.7.60). Catalysed by 2-C-methyl-D-erythritol 4-phosphate cytidylyltransferase: FNFX1_0615.
Step 4: 4-(Cytidine 5'-diphospho)-2-C-methyl-D-erythritol <=> 2-Phospho-4-(cytidine 5'-diphospho)-2-C-methyl-D-erythritol. 4-(Cytidine 5'-diphospho)-2-C-methyl-D-erythritol + ATP <=> 2-Phospho-4-(cytidine 5'-diphospho)-2-C-methyl-D-erythritol + ADP (R05634, EC 2.7.1.148). Catalysed by 4-diphosphocytidyl-2-C-methyl-D-erythritol kinase: FNFX1_0141.
Step 5: 2-Phospho-4-(cytidine 5'-diphospho)-2-C-methyl-D-erythritol <=> 2-C-Methyl-D-erythritol 2,4-cyclodiphosphate. 2-Phospho-4-(cytidine 5'-diphospho)-2-C-methyl-D-erythritol <=> 2-C-Methyl-D-erythritol 2,4-cyclodiphosphate + CMP (R05637, EC 4.6.1.12). Catalysed by 2-C-methyl-D-erythritol 2,4-cyclodiphosphate synthase: FNFX1_1157.
Step 6: 2-C-Methyl-D-erythritol 2,4-cyclodiphosphate <=> 1-Hydroxy-2-methyl-2-butenyl 4-diphosphate. 2-C-Methyl-D-erythritol 2,4-cyclodiphosphate + 2 Reduced ferredoxin <=> 1-Hydroxy-2-methyl-2-butenyl 4-diphosphate + H2O + 2 Oxidized ferredoxin (R08689, EC 1.17.7.1). Catalysed by (E)-4-hydroxy-3-methylbut-2-enyl-diphosphate synthase: FNFX1_1117. Alternatively: 1-Hydroxy-2-methyl-2-butenyl 4-diphosphate + H2O + Oxidized flavodoxin <=> 2-C-Methyl-D-erythritol 2,4-cyclodiphosphate + Reduced flavodoxin (R10859, EC 1.17.7.3). Catalysed by (E)-4-hydroxy-3-methylbut-2-enyl-diphosphate synthase: FNFX1_1117.
Step 7: 1-Hydroxy-2-methyl-2-butenyl 4-diphosphate <=> Isopentenyl diphosphate. 1-Hydroxy-2-methyl-2-butenyl 4-diphosphate + 2 Reduced ferredoxin + 2 H+ <=> Isopentenyl diphosphate + 2 Oxidized ferredoxin + H2O (R05884, EC 1.17.7.4). Catalysed by 4-hydroxy-3-methylbut-2-en-1-yl diphosphate reductase: FNFX1_0354.
Step 8: Isopentenyl diphosphate <=> Dimethylallyl diphosphate. Reaction R01123. No gene is listed for this step.

Reaction sequence 44 (genes listed for only part of it)
Step 1: L-Aspartate <=> 4-Phospho-L-aspartate. Reaction R00480 (FNFX1_1766, FNFX1_0512), as in step 1 of reaction sequence 11.
Step 2: 4-Phospho-L-aspartate <=> L-Aspartate 4-semialdehyde. Reaction R02291 (FNFX1_0511), as in step 2 of reaction sequence 11.
Step 3: L-Aspartate 4-semialdehyde <=> (2S,4S)-4-Hydroxy-2,3,4,5-tetrahydrodipicolinate. L-Aspartate 4-semialdehyde + Pyruvate <=> (2S,4S)-4-Hydroxy-2,3,4,5-tetrahydrodipicolinate + H2O (R10147, EC 4.3.3.7). Catalysed by 4-hydroxy-tetrahydrodipicolinate synthase: FNFX1_1764.
Step 4: (2S,4S)-4-Hydroxy-2,3,4,5-tetrahydrodipicolinate <=> 2,3,4,5-Tetrahydrodipicolinate. 2,3,4,5-Tetrahydrodipicolinate + NAD+ + H2O <=> (2S,4S)-4-Hydroxy-2,3,4,5-tetrahydrodipicolinate + NADH + H+ (R04198, EC 1.17.1.8). Catalysed by 4-hydroxy-tetrahydrodipicolinate reductase: FNFX1_1765. Alternatively: 2,3,4,5-Tetrahydrodipicolinate + NADP+ + H2O <=> (2S,4S)-4-Hydroxy-2,3,4,5-tetrahydrodipicolinate + NADPH + H+ (R04199, EC 1.17.1.8). Catalysed by 4-hydroxy-tetrahydrodipicolinate reductase: FNFX1_1765.
Step 5: 2,3,4,5-Tetrahydrodipicolinate <=> N-Succinyl-2-L-amino-6-oxoheptanedioate. Succinyl-CoA + 2,3,4,5-Tetrahydrodipicolinate + H2O <=> CoA + N-Succinyl-2-L-amino-6-oxoheptanedioate (R04365, EC 2.3.1.117). Catalysed by 2,3,4,5-tetrahydropyridine-2,6-dicarboxylate N-succinyltransferase: FNFX1_1763.
Step 6: N-Succinyl-2-L-amino-6-oxoheptanedioate <=> N-Succinyl-LL-2,6-diaminoheptanedioate. Reaction R04475. No gene is listed for this step.
Step 7: N-Succinyl-LL-2,6-diaminoheptanedioate <=> LL-2,6-Diaminoheptanedioate. Reaction R02734. No gene is listed for this step.
Step 8: LL-2,6-Diaminoheptanedioate <=> meso-2,6-Diaminoheptanedioate. Reaction R02735. No gene is listed for this step.
Step 9: meso-2,6-Diaminoheptanedioate <=> L-Lysine. meso-2,6-Diaminoheptanedioate <=> L-Lysine + CO2 (R00451, EC 4.1.1.20). Catalysed by diaminopimelate decarboxylase: FNFX1_1568, FNFX1_1725, FNFX1_1762.

Reaction sequence 45
Step 1: L-Glutamine <=> Carbamoyl phosphate. 2 ATP + L-Glutamine + HCO3- + H2O <=> 2 ADP + Orthophosphate + L-Glutamate + Carbamoyl phosphate (R00575, EC 6.3.5.5). Catalysed by carbamoyl-phosphate synthase large subunit: FNFX1_0026; carbamoyl-phosphate synthase small subunit: FNFX1_0027.
Step 2: Carbamoyl phosphate <=> N-Carbamoyl-L-aspartate. Carbamoyl phosphate + L-Aspartate <=> Orthophosphate + N-Carbamoyl-L-aspartate (R01397, EC 2.1.3.2). Catalysed by aspartate carbamoyltransferase catalytic subunit: FNFX1_0023.
Step 3: N-Carbamoyl-L-aspartate <=> (S)-Dihydroorotate. (S)-Dihydroorotate + H2O <=> N-Carbamoyl-L-aspartate (R01993, EC 3.5.2.3). Catalysed by dihydroorotase: FNFX1_0031.
Step 4: (S)-Dihydroorotate <=> Orotate. (S)-Dihydroorotate + Quinone <=> Orotate + Hydroquinone (R01868, EC 1.3.5.2). Catalysed by dihydroorotate dehydrogenase: FNFX1_0044.
Step 5: Orotate + 5-Phospho-alpha-D-ribose 1-diphosphate <=> Orotidine 5'-phosphate. Orotidine 5'-phosphate + Diphosphate <=> Orotate + 5-Phospho-alpha-D-ribose 1-diphosphate (R01870, EC 2.4.2.10). Catalysed by orotate phosphoribosyltransferase: FNFX1_0518.
Step 6: Orotidine 5'-phosphate <=> UMP. Orotidine 5'-phosphate <=> UMP + CO2 (R00965, EC 4.1.1.23). Catalysed by orotidine-5'-phosphate decarboxylase: FNFX1_0043.

Reaction sequence 46
Step 1: L-Aspartate <=> Iminoaspartate. L-Aspartate + Oxygen <=> Iminoaspartate + Hydrogen peroxide (R00481, EC 1.4.3.16). Catalysed by L-aspartate oxidase: FNFX1_0701.
Step 2: Iminoaspartate <=> Quinolinate. Quinolinate + 2 H2O + Orthophosphate <=> Iminoaspartate + Glycerone phosphate (R04292, EC 2.5.1.72). Catalysed by quinolinate synthase: FNFX1_0699.
Step 3: Quinolinate <=> Nicotinate D-ribonucleotide. Nicotinate D-ribonucleotide + Diphosphate + CO2 <=> Quinolinate + 5-Phospho-alpha-D-ribose 1-diphosphate (R03348, EC 2.4.2.19). Catalysed by nicotinate-nucleotide pyrophosphorylase (carboxylating): FNFX1_0700.
Step 4: Nicotinate D-ribonucleotide <=> Deamino-NAD+. ATP + Nicotinate D-ribonucleotide <=> Diphosphate + Deamino-NAD+ (R03005, EC 2.7.7.1). Catalysed by bifunctional NMN adenylyltransferase/nudix hydrolase: FNFX1_0466.
Step 5: Deamino-NAD+ <=> NAD+. ATP + Deamino-NAD+ + Ammonia <=> AMP + Diphosphate + NAD+ (R00189, EC 6.3.1.5). Catalysed by NAD+ synthase: FNFX1_1321.

Reaction sequence 47
Step 1: L-Valine <=> 3-Methyl-2-oxobutanoic acid. Reaction R01214 (FNFX1_0053), as in step 5 of reaction sequence 4.
Step 2: 3-Methyl-2-oxobutanoic acid <=> 2-Dehydropantoate. 5,10-Methylenetetrahydrofolate + 3-Methyl-2-oxobutanoic acid + H2O <=> Tetrahydrofolate + 2-Dehydropantoate (R01226, EC 2.1.2.11). Catalysed by 3-methyl-2-oxobutanoate hydroxymethyltransferase: FNFX1_1390.
Step 3: 2-Dehydropantoate <=> (R)-Pantoate. (R)-Pantoate + NADP+ <=> 2-Dehydropantoate + NADPH + H+ (R02472, EC 1.1.1.169). Catalysed by 2-dehydropantoate 2-reductase: FNFX1_1389.
Step 4: New starting compound: L-Aspartate <=> beta-Alanine. L-Aspartate <=> beta-Alanine + CO2 (R00489, EC 4.1.1.11, 4.1.1.15). Catalysed by aspartate 1-decarboxylase: FNFX1_1392; glutamate decarboxylase: FNFX1_1742.
Step 5: (R)-Pantoate + beta-Alanine <=> Pantothenate. ATP + (R)-Pantoate + beta-Alanine <=> AMP + Diphosphate + Pantothenate (R02473, EC 6.3.2.1). Catalysed by pantoate--beta-alanine ligase: FNFX1_1391.

Reaction sequence 48 (genes listed for only part of it)
Step 1: AMP <=> IMP. Reaction R00181. No gene is listed for this step.
Step 2: IMP <=> Inosine. IMP + H2O <=> Inosine + Orthophosphate (R01126, EC 3.1.3.5). Catalysed by 5'-nucleotidase: FNFX1_0506.
Step 3: From the substrate of step 1: AMP <=> Adenosine. AMP + H2O <=> Adenosine + Orthophosphate (R00183, EC 3.1.3.5). Catalysed by 5'-nucleotidase: FNFX1_0506.
Step 4: Adenosine <=> Inosine. Adenosine + H2O <=> Inosine + Ammonia (R01560, EC 3.5.4.4). Catalysed by adenosine deaminase: FNFX1_0702; purine-nucleoside/S-methyl-5'-thioadenosine phosphorylase / adenosine deaminase: FNFX1_1116.
Step 5: Inosine <=> Hypoxanthine. Inosine + Orthophosphate <=> Hypoxanthine + alpha-D-Ribose 1-phosphate (R01863, EC 2.4.2.1). Catalysed by purine-nucleoside phosphorylase: FNFX1_0676; purine-nucleoside/S-methyl-5'-thioadenosine phosphorylase / adenosine deaminase: FNFX1_1116.
Step 6: Hypoxanthine <=> Xanthine. Reaction R01768 or R01769. No gene is listed for this step.
Step 7: Xanthine <=> Urate. Reaction R02103 or R02107. No gene is listed for this step.

Reaction sequence 49
Step 1: Chorismate <=> Prephenate (R01715, EC 5.4.99.5). Catalysed by chorismate mutase: FNFX1_0355.
Step 2: Prephenate <=> Phenylpyruvate. Prephenate <=> Phenylpyruvate + H2O + CO2 (R01373, EC 4.2.1.51, 4.2.1.91). Catalysed by cyclohexadienyl dehydratase: FNFX1_0187; prephenate dehydratase: FNFX1_0753.
Step 3: Phenylpyruvate <=> L-Phenylalanine. L-Phenylalanine + 2-Oxoglutarate <=> Phenylpyruvate + L-Glutamate (R00694, EC 2.6.1.1). Catalysed by aspartate aminotransferase: FNFX1_0403, FNFX1_1192, FNFX1_1761.

Reaction sequence 50
Step 1: Chorismate <=> Prephenate. Reaction R01715 (FNFX1_0355), as in step 1 of reaction sequence 49.
Step 2: Prephenate <=> 3-(4-Hydroxyphenyl)pyruvate. Prephenate + NAD+ <=> 3-(4-Hydroxyphenyl)pyruvate + CO2 + NADH + H+ (R01728, EC 1.3.1.12). Catalysed by prephenate dehydrogenase: FNFX1_0045.
Step 3: 3-(4-Hydroxyphenyl)pyruvate <=> L-Tyrosine. L-Tyrosine + 2-Oxoglutarate <=> 3-(4-Hydroxyphenyl)pyruvate + L-Glutamate (R00734, EC 2.6.1.1). Catalysed by aspartate aminotransferase: FNFX1_0403, FNFX1_1192, FNFX1_1761.

Reaction sequence 51 (genes listed for only part of it)
Step 1: L-Glutamate <=> 4-Aminobutanoate. L-Glutamate <=> 4-Aminobutanoate + CO2 (R00261, EC 4.1.1.15). Catalysed by glutamate decarboxylase: FNFX1_1742.
Step 2: 4-Aminobutanoate <=> Succinate semialdehyde. Reaction R01648 or R10178. No gene is listed for this step.
Step 3: Succinate semialdehyde <=> Succinate. Succinate semialdehyde + NAD+ + H2O <=> Succinate + NADH + H+ (R00713, EC 1.2.1.16). Catalysed by succinate-semialdehyde dehydrogenase / glutarate-semialdehyde dehydrogenase: FNFX1_0120. Alternatively: Succinate semialdehyde + NADP+ + H2O <=> Succinate + NADPH + H+ (R00714, EC 1.2.1.16, 1.2.1.79). Catalysed by succinate-semialdehyde dehydrogenase / glutarate-semialdehyde dehydrogenase: FNFX1_0120.

Reaction sequence 52 (genes listed for only part of it)
Step 1: Tetrahydrofolate <=> 5,10-Methylenetetrahydrofolate. 5,10-Methylenetetrahydrofolate + Glycine + H2O <=> Tetrahydrofolate + L-Serine (R00945, EC 2.1.2.1). Catalysed by glycine hydroxymethyltransferase: FNFX1_1301.
Step 2: 5,10-Methylenetetrahydrofolate <=> 5,10-Methenyltetrahydrofolate. 5,10-Methylenetetrahydrofolate + NADP+ <=> 5,10-Methenyltetrahydrofolate + NADPH (R01220, EC 1.5.1.5). Catalysed by methylenetetrahydrofolate dehydrogenase (NADP+) / methenyltetrahydrofolate cyclohydrolase: FNFX1_0410.
Step 3: 5,10-Methenyltetrahydrofolate <=> 10-Formyltetrahydrofolate. 5,10-Methenyltetrahydrofolate + H2O <=> 10-Formyltetrahydrofolate + H+ (R01655, EC 3.5.4.9). Catalysed by methylenetetrahydrofolate dehydrogenase (NADP+) / methenyltetrahydrofolate cyclohydrolase: FNFX1_0410.
Step 4: 10-Formyltetrahydrofolate <=> Tetrahydrofolate. Reaction R00943. No gene is listed for this step.

Reaction sequence 53 (genes listed for only part of it)
Step 1: Pyruvate <=> (R)-2-Methylmalate. Reaction R07399. No gene is listed for this step.
Step 2: (R)-2-Methylmalate <=> 2-Methylmaleate. (R)-2-Methylmalate <=> 2-Methylmaleate + H2O (R03896, EC 4.2.1.35). Catalysed by 3-isopropylmalate/(R)-2-methylmalate dehydratase large subunit: FNFX1_0051; 3-isopropylmalate/(R)-2-methylmalate dehydratase small subunit: FNFX1_0050.
Step 3: 2-Methylmaleate <=> D-erythro-3-Methylmalate. 2-Methylmaleate + H2O <=> D-erythro-3-Methylmalate (R03898, EC 4.2.1.35). Catalysed by 3-isopropylmalate/(R)-2-methylmalate dehydratase large subunit: FNFX1_0051; 3-isopropylmalate/(R)-2-methylmalate dehydratase small subunit: FNFX1_0050.
Step 4: D-erythro-3-Methylmalate <=> 2-Oxobutanoate. 2-Oxobutanoate + CO2 + NADH + H+ <=> D-erythro-3-Methylmalate + NAD+ (R00994, EC 1.1.1.85). Catalysed by 3-isopropylmalate dehydrogenase: FNFX1_0049.

Reaction sequence 54 (genes listed for only part of it)
Step 1: Ammonia <=> L-Glutamine. ATP + L-Glutamate + Ammonia <=> ADP + Orthophosphate + L-Glutamine (R00253, EC 6.3.1.2). Catalysed by glutamine synthetase: FNFX1_0168.
Step 2: L-Glutamine <=> Carbamoyl phosphate. Reaction R00575 (FNFX1_0026, FNFX1_0027), as in step 1 of reaction sequence 45.
Step 3: Carbamoyl phosphate <=> L-Citrulline. Reaction R01398. No gene is listed for this step.
Step 4: L-Citrulline <=> N-(L-Arginino)succinate. Reaction R01954. No gene is listed for this step.
Step 5: N-(L-Arginino)succinate <=> L-Arginine. Reaction R01086. No gene is listed for this step.
Step 6: L-Arginine <=> CO2 + Ammonia. L-Arginine + 2 H2O <=> L-Ornithine + CO2 + 2 Ammonia (R13308, EC 3.5.3.27). Catalysed by arginine dihydrolase: FNFX1_0864.

Reaction sequence 55 (genes listed for only part of it)
Step 1: D-Glucose 1-phosphate <=> dTDP-glucose. dTTP + D-Glucose 1-phosphate <=> Diphosphate + dTDP-glucose (R02328, EC 2.7.7.24). Catalysed by glucose-1-phosphate thymidylyltransferase: FNFX1_1455.
Step 2: dTDP-glucose <=> dTDP-4-oxo-6-deoxy-D-glucose. dTDP-glucose <=> dTDP-4-oxo-6-deoxy-D-glucose + H2O (R06513, EC 4.2.1.46). Catalysed by dTDP-glucose 4,6-dehydratase: FNFX1_1453.
Step 3: dTDP-4-oxo-6-deoxy-D-glucose <=> dTDP-4-amino-4,6-dideoxy-D-galactose. dTDP-4-amino-4,6-dideoxy-D-galactose + 2-Oxoglutarate <=> dTDP-4-oxo-6-deoxy-D-glucose + L-Glutamate (R04438, EC 2.6.1.59). Catalysed by dTDP-4-amino-4,6-dideoxygalactose transaminase: FNFX1_1458.
Step 4: dTDP-4-amino-4,6-dideoxy-D-galactose <=> dTDP-4-acetamido-4,6-dideoxy-alpha-D-galactose. Reaction R10142. No gene is listed for this step.

Reaction sequence 56 (genes listed for only part of it)
Step 1: Dimethylallyl diphosphate + Isopentenyl diphosphate <=> Geranyl diphosphate. Dimethylallyl diphosphate + Isopentenyl diphosphate <=> Diphosphate + Geranyl diphosphate (R01658, EC 2.5.1.1). Catalysed by farnesyl diphosphate synthase: FNFX1_1507.
Step 2: Geranyl diphosphate + Isopentenyl diphosphate <=> trans,trans-Farnesyl diphosphate. Geranyl diphosphate + Isopentenyl diphosphate <=> Diphosphate + trans,trans-Farnesyl diphosphate (R02003, EC 2.5.1.10). Catalysed by farnesyl diphosphate synthase: FNFX1_1507.
Step 3: trans,trans-Farnesyl diphosphate + Isopentenyl diphosphate <=> Geranylgeranyl diphosphate. Reaction R02061. No gene is listed for this step.

Reaction sequence 57 (genes listed for only part of it)
Step 1: GMP <=> Guanosine. GMP + H2O <=> Guanosine + Orthophosphate (R01227, EC 3.1.3.5). Catalysed by 5'-nucleotidase: FNFX1_0506.
Step 2: Guanosine <=> Guanine. Guanosine + Orthophosphate <=> Guanine + alpha-D-Ribose 1-phosphate (R02147, EC 2.4.2.1). Catalysed by purine-nucleoside phosphorylase: FNFX1_0676; purine-nucleoside/S-methyl-5'-thioadenosine phosphorylase / adenosine deaminase: FNFX1_1116.
Step 3: Guanine <=> Xanthine. Reaction R01676. No gene is listed for this step.
Step 4: Xanthine <=> Urate. Reaction R02103 or R02107. No gene is listed for this step.

Further reactions
3-Oxo-OPC8-CoA <=> OPC6-CoA. OPC6-CoA + Acetyl-CoA <=> CoA + 3-Oxo-OPC8-CoA (R07891, EC 2.3.1.16). Catalysed by acetyl-CoA acyltransferase: FNFX1_1476.
3-Oxo-OPC6-CoA <=> OPC4-CoA. OPC4-CoA + Acetyl-CoA <=> CoA + 3-Oxo-OPC6-CoA (R07895, EC 2.3.1.16). Catalysed by acetyl-CoA acyltransferase: FNFX1_1476.
3-Oxo-OPC4-CoA <=> (+)-7-Isojasmonic acid CoA. (+)-7-Isojasmonic acid CoA + Acetyl-CoA <=> CoA + 3-Oxo-OPC4-CoA (R07899, EC 2.3.1.16). Catalysed by acetyl-CoA acyltransferase: FNFX1_1476.
Pyruvate <=> Phosphoenolpyruvate. ATP + Pyruvate + Orthophosphate <=> AMP + Phosphoenolpyruvate + Diphosphate (R00206, EC 2.7.9.1). Catalysed by pyruvate, orthophosphate dikinase: FNFX1_0054.
2-Oxoglutarate <=> L-Glutamate. L-Glutamate + NADP+ + H2O <=> 2-Oxoglutarate + Ammonia + NADPH + H+ (R00248, EC 1.4.1.4). Catalysed by glutamate dehydrogenase (NADP+): FNFX1_1570.
D-Erythrose 4-phosphate + Glycerone phosphate <=> Sedoheptulose 1,7-bisphosphate. Sedoheptulose 1,7-bisphosphate <=> Glycerone phosphate + D-Erythrose 4-phosphate (R01829, EC 4.1.2.13). Catalysed by fructose-bisphosphate aldolase, class II: FNFX1_1367.
L-Methionine <=> S-Adenosyl-L-methionine. Orthophosphate + Diphosphate + S-Adenosyl-L-methionine <=> ATP + L-Methionine + H2O (R00177, EC 2.5.1.6). Catalysed by S-adenosylmethionine synthetase: FNFX1_1602.
5'-Methylthioadenosine <=> 5-Methylthio-D-ribose. 5'-Methylthioadenosine + H2O <=> Adenine + 5-Methylthio-D-ribose (R01401, EC 3.2.2.9). Catalysed by adenosylhomocysteine/aminodeoxyfutalosine nucleosidase: FNFX1_0477.
5'-Methylthioadenosine <=> S-Methyl-5-thio-D-ribose 1-phosphate. 5'-Methylthioadenosine + Orthophosphate <=> Adenine + S-Methyl-5-thio-D-ribose 1-phosphate (R01402, EC 2.4.2.28). Catalysed by purine-nucleoside/S-methyl-5'-thioadenosine phosphorylase / adenosine deaminase: FNFX1_1116.
5-Oxopentanoate <=> Glutarate. 5-Oxopentanoate + NAD+ + H2O <=> Glutarate + NADH + H+ (R02401, EC 1.2.1.20). Catalysed by succinate-semialdehyde dehydrogenase / glutarate-semialdehyde dehydrogenase: FNFX1_0120.
L-2-Aminoadipate 6-semialdehyde <=> L-2-Aminoadipate (R13037). Catalysed by L-aminoadipate-semialdehyde dehydrogenase: FNFX1_0997.
D-Glycerate <=> 2-Phospho-D-glycerate. D-Glycerate + ATP <=> 2-Phospho-D-glycerate + ADP (R08572, EC 2.7.1.165). Catalysed by glycerate 2-kinase: FNFX1_0681.
alpha-D-Glucose 6-phosphate <=> beta-D-Glucose 6-phosphate (R02739, EC 5.3.1.9). Catalysed by glucose-6-phosphate isomerase: FNFX1_0670.
2-Phosphoglycolate <=> Glycolate. 2-Phosphoglycolate + H2O <=> Glycolate + Orthophosphate (R01334, EC 3.1.3.18). Catalysed by phosphoglycolate phosphatase: FNFX1_0574.

Name of this pathway: Metabolic pathways - Francisella cf. novicida Fx1
KEGG pathway fcf01100
